One subsystem of Generated by homology with MetaCyc database (JunGeng/Microbiota-D3), a genome-scale metabolic model of Eshraghiella crossota DSM 2876: 4 reactions and 3 genes.

1. acetyl-CoA C-acetyltransferase;acetoacetyl-CoA thiolase;acetyl-CoA acetyltransferase;acetoacetyl-CoA beta-ketothiolase, EC 2.3.1.9
   2 acetyl-CoA <=> acetoacetyl-CoA + CoA  (system)
   Genes: NQ527_RS07725 [WP_005600883.1]
   Rhea 21039; KEGG R00238

2. (S)-3-hydroxybutyryl-CoA dehydrogenase;hydroxybutyryl-coA dehydrogenase;(S)-3-hydroxybutanoyl-CoA dehydrogeanse, EC 1.1.1.35
   NAD+ + (S)-3-hydroxybutanoyl-CoA <=> acetoacetyl-CoA + NADH + H+  (system)
   Genes: NQ527_RS07715 [WP_005600879.1]
   Rhea 30802; KEGG R01975

3. 3-hydroxyhexanoyl-CoA dehydratase, EC 4.2.1.17
   (S)-3-hydroxyhexanoyl-CoA => trans-hex-2-enoyl-CoA + H2O  (system)
   Genes: NQ527_RS07720 [WP_005600881.1]
   Evidence: PMID 21707101
   Rhea 30549; KEGG R04749

4. crotonyl-CoA hydratase;(S)-3-hydroxybutanoyl-CoA hydratase;crotonase;(S)-3-hydroxybutanoyl-CoA hydro-lyase (crotonoyl-CoA-forming);3-hydroxybutyryl-CoA dehydratase, EC 4.2.1.150
   (S)-3-hydroxybutanoyl-CoA <=> crotonyl-CoA + H2O  (system)
   Genes: NQ527_RS07720 [WP_005600881.1]
   Rhea 26561; KEGG R03026

Subsystem: pyruvate fermentation to hexanol (engineered)